One subsystem of 585528.15 (emmamglass/Gardnerella_Pangenome), a genome-scale metabolic model of Gardnerella vaginalis ATCC 14018 = JCM 11026: 7 reactions and 7 genes.
The model file names no subsystems; reactions are grouped by the subsystem or pathway that their identifiers have in BiGG, VMH, KEGG or MetaCyc, so a group may be only a fragment of its pathway.
The model names genes by KEGG entries, such as gvh:HMPREF9231_0746. These are probably homologs, not this organism's own genes.

reaction | equation | compartment | EC | gene rule | PMID
GALU | UTP + Glucose-1-phosphate <=> UDP-glucose + PPi | cytosol | 2.7.7.9 | gvh:HMPREF9231_0746 | -
L-Arabinose aldose-ketose-isomerase | alpha-L-Arabinose <=> L-Ribulose | cytosol | 5.3.1.4 | gvg:HMPREF0421_20374 | -
ATP:L-ribulose 5-phosphotransferase | ATP + L-Ribulose <=> L-ribulose-5-phosphate + ADP + H+ | cytosol | 2.7.1.16 | lpl:lp_3556 | -
L-ribulose-5-phosphate 4-epimerase | L-ribulose-5-phosphate <=> D-Xylulose5-phosphate | cytosol | 5.1.3.4 | gvg:HMPREF0421_20373 | -
Xylulokinase | D-Lyxulose + ATP <=> ADP + H+ + D-Xylulose5-phosphate | cytosol | 2.7.1.17 | gvg:HMPREF0421_21244 | -
2-Dehydro-3-Deoxy-D-Pentonate Glycolaldehyde-Lyase (Pyruvate-Forming) | 2-Dehydro-3-deoxy-D-xylonate <=> Pyruvate + Glycolaldehyde | cytosol | 4.1.2.28 | est:DN752_12410 or gvg:HMPREF0421_20691 | -
ATP:D-ribulose 5-phosphotransferase | alpha-D-Ribulose + ATP <=> ADP + H+ + D-Ribulose5-phosphate | cytosol | 2.7.1.16 | lpl:lp_3556 | -

Genes: gvh:HMPREF9231_0746, gvg:HMPREF0421_20374, gvg:HMPREF0421_20373, est:DN752_12410, gvg:HMPREF0421_20691, lpl:lp_3556, gvg:HMPREF0421_21244

Subsystem: Pentose and glucuronate interconversions